EMBL GEMs Bacteroides salyersiae WAL 10018 DSM 18765 JCM 12988, a genome-scale metabolic model of Bacteroides salyersiae WAL 10018 DSM 18765 JCM 12988: subsystems with one or two reactions
The model file names no subsystems; reactions are grouped by the subsystem or pathway that their identifiers have in BiGG, VMH, KEGG or MetaCyc, so a group may be only a fragment of its pathway.

- (R)-Propane-1,2-diol → H2O + Propanal in the cytosol. R Propane 1 2 diol dehydratase, no gene assigned.
- Coenzyme A + Nicotinamide adenine dinucleotide + Propanal ⇌ H+ + Nicotinamide adenine dinucleotide - reduced + Propanoyl-CoA in the cytosol. Methylmalonate-semialdehyde dehydrogenase (propanol) (EC 1.2.1.87), no gene assigned.
Subsystem: 1 2 Propanediol Catabolism

- 2-Oxoglutarate + H+ + Isochorismate → 2-Succinyl-6-hydroxy-2,4-cyclohexadiene-1-carboxylate + CO2 + Pyruvate in the cytosol. 2 succinyl 6 hydroxy 2 4 cyclohexadiene 1 carboxylate synthase (EC 2.2.1.9, 2.5.1.64, 4.1.1.71), encoded by menD.
Subsystem: Ubiquinone and other terpenoid-quinone biosynthesis

- N-Acetyl-D-glucosamine 6-phosphate ⇌ N-Acetyl-D-glucosamine 1-phosphate in the cytosol. Phosphoacetylglucosamine mutase (EC 5.4.2.3), no gene assigned.
Subsystem: Aminosugars metabolism

- ATP + Coenzyme A + Propionate (n-C3:0) → AMP + Propanoyl-CoA + Diphosphate in the cytosol. Acetyl-CoA synthase (propionate) (EC 6.2.1.17), encoded by RB604_RS06640.
- ATP + Bicarbonate + Propanoyl-CoA → ADP + H+ + (S)-Methylmalonyl-CoA + Phosphate in the cytosol. Propionyl-CoA carboxylase (EC 6.4.1.3), encoded by WP_005933187.1 or (WP_005929784.1 and WP_005933187.1).
Subsystem: Propanoate metabolism

- DAMP + DATP ⇌ 2 DADP in the cytosol. Adenylate kinase (d form), encoded by RB604_RS09900.
- ATP + H+ + Sulfate → Adenosine 5'-phosphosulfate + Diphosphate in the cytosol. Sulfate adenylyltransferase (EC 2.7.7.4), encoded by cysN and cysD.
Subsystem: Nucleotides

- 5-amino-1-(5-phospho-D-ribosyl)imidazole + H2O → 4-Amino-5-hydroxymethyl-2-methylpyrimidine + Glycolaldehyde + 0.5 O2 + Phosphate in the cytosol. 4 amino 5 hydroxymethyl 2 methylpyrimidine synthetase, encoded by thiC.
- Dethiobiotin + 2 Sulfur → Biotin + H+ + Hydrogen sulfide in the cytosol. Biotin synthase (EC 2.8.1.6), no gene assigned.
Subsystem: Coenzymes and prosthetic groups

- 5-amino-1-(5-phospho-D-ribosyl)imidazole + CO2 ⇌ 5-amino-1-(5-phospho-D-ribosyl)imidazole-4-carboxylate + H+ in the cytosol. Phosphoribosylaminoimidazole carboxylase (EC 4.1.1.21), encoded by WP_005928702.1.
Subsystem: IMP Biosynthesis

- H2O + Nicotinamide adenine dinucleotide + Indole 3 acetaldehyde → 2 H+ + Nicotinamide adenine dinucleotide - reduced + Indole 3 acetate in the cytosol. Aldehyde dehydrogenase (indole-3-acetaldehyde, NAD) (EC 1.2.1.3), no gene assigned.
Subsystem: Tryptophan metabolism

- Allantoin [extracellular space] + H+ [extracellular space] ⇌ Allantoin [cytosol] + H+ [cytosol]. Allantoin transport in via proton symport, no gene assigned.
- ATP + IDP → ADP + ITP in the cytosol. Nucleoside diphosphate kinase  ATPIDP (EC 2.7.4.6), encoded by WP_005933677.1.
Subsystem: Purine metabolism

- Chorismate + Ammonium → Anthranilate + H+ + H2O + Pyruvate in the cytosol. Anthranilate synthase 2 (EC 4.1.3.27), encoded by WP_005923354.1 and RB604_RS15140.
Subsystem: Phenylalanine, tyrosine and tryptophan biosynthesis

- L-Arginine + H2O → Ornithine + Urea in the cytosol. Arginase (EC 3.5.3.1), encoded by WP_005931942.1.
Subsystem: Urea cycle/amino group metabolism

- L-Aspartate + H+ → L-Alanine + CO2 in the cytosol. Aspartate 4-decarboxylase (EC 4.1.1.12), encoded by aspD.
- Pyruvate + L-Serine ⇌ L-Alanine + Hydroxypyruvate in the cytosol. Serine-pyruvate aminotransferase (EC 2.6.1.51), no gene assigned.
Subsystem: Alanine, aspartate and glutamate metabolism

- Nicotinamide adenine dinucleotide + Benzyl alcohol ⇌ H+ + Nicotinamide adenine dinucleotide - reduced + Benzaldehyde in the cytosol. Benzyl alcohol dehydrogenase (EC 1.1.1.90), no gene assigned.
- H2O + Nicotinamide adenine dinucleotide + Benzaldehyde → 2 H+ + Nicotinamide adenine dinucleotide - reduced + Benzoate in the cytosol. Benzaldehyde dehydrogenase (EC 1.2.1.29), no gene assigned.
Subsystem: Aromatic Compound degradation

- H2O + Choline sulfate → Choline + H+ + Sulfate in the cytosol. CHOLINE-SULFATASE-RXN (EC 3.1.6.6), encoded by WP_005928211.1.
Subsystem: Alternate Carbon and Nitrogen source, Amines and Polyamines Metabolism

- ATP + Dihydroxyacetone → ADP + Dihydroxyacetone phosphate + H+ in the cytosol. Dihydroxyacetone kinase (EC 2.7.1.29), encoded by RB604_RS05805.
- D-Glyceraldehyde + H2O + Nicotinamide adenine dinucleotide → (R)-Glycerate + 2 H+ + Nicotinamide adenine dinucleotide - reduced in the cytosol. D-Glyceraldehyde dehydrogenase (EC 1.2.1.3), no gene assigned.
Subsystem: Glycerolipid metabolism

- 2,3-Dihydrodipicolinate + H+ + Nicotinamide adenine dinucleotide - reduced ⇌ Nicotinamide adenine dinucleotide + 2,3,4,5-Tetrahydrodipicolinate in the cytosol. Dihydrodipicolinate reductase (NADH) reversible (EC 1.3.1.26), encoded by dapB.
Subsystem: Lysine biosynthesis

- Dihydroneopterin → Glycolaldehyde + 2 Amino 4 hydroxy 6 hydroxymethyl 7 8 dihydropteridine in the cytosol. Dihydroneopterin aldolase, encoded by WP_005933534.1.
- Chorismate + Ammonium → 4-amino-4-deoxychorismate + H2O in the cytosol. PABB (EC 2.6.1.85), encoded by RB604_RS15140.
Subsystem: Folate biosynthesis

- GTP + 3 H2O → Formate + 2 H+ + Diphosphate + 2 5 Diamino 6 hydroxy 4 5 phosphoribosylamino pyrimidine in the cytosol. GTP cyclohydrolase II, encoded by WP_005926387.1.
- H+ + H2O + 2 5 Diamino 6 hydroxy 4 5 phosphoribosylamino pyrimidine → 5-Amino-6-(5'-phosphoribosylamino)uracil + Ammonium in the cytosol. Diaminohydroxyphosphoribosylaminopyrimidine deaminase, encoded by WP_005924160.1 or WP_005926755.1.
Subsystem: Riboflavin metabolism

- 5,6-dihydrouracil + Nicotinamide adenine dinucleotide phosphate ⇌ H+ + Nicotinamide adenine dinucleotide phosphate - reduced + Uracil in the cytosol. Dihydrouracil dehydrogenase (NADP) (EC 1.3.1.2), encoded by WP_005930964.1.
Subsystem: Pyrimidine catabolism

- Methanesulfonate + O2 + Flavin mononucleotide reduced → Formaldehyde + FMN + H+ + H2O + Sulfite in the cytosol. FmnRD dependent monooxygenase  methanesulfonate, no gene assigned.
Subsystem: Phosphate and sulfur

- Nicotinamide adenine dinucleotide phosphate + Reduced ferredoxin ⇌ H+ + Nicotinamide adenine dinucleotide phosphate - reduced + Oxidized ferredoxin in the cytosol. FRDO (EC 1.18.1.2), encoded by RB604_RS03075 and WP_005928583.1.
Subsystem: Respiratory chain

- Glycine + H+ + Lipoylprotein → CO2 + S Aminomethyldihydrolipoylprotein in the cytosol. Glycine-cleavage complex (EC 1.4.4.2), encoded by WP_005932138.1.
Subsystem: Glycine, serine and threonine metabolism

- 5,6,7,8-Tetrahydrofolate + S Aminomethyldihydrolipoylprotein → 5,10-Methylenetetrahydrofolate + Ammonium + Dihydrolipolprotein in the cytosol. Glycine cleavage complex (EC 2.1.2.10), encoded by WP_005924398.1 or (WP_005924398.1 and gcvH).
Subsystem: One carbon pool by folate

- 3 H2O + Beta-1,3/1,4-glucan (Barley, n=4, Glc beta1->3,4 Glc) → 4 D-Glucose in the cytosol. Glucan hydrolysis by beta-1,4- and beta-1,3 glucosidase, encoded by WP_005928001.1 or WP_005928164.1.
- 5 H2O + Beta-1,3/1,4-glucan (Barley, n=6, Glc beta1->3,4 Glc) → 6 D-Glucose in the cytosol. Glucan hydrolysis by beta-1,4- and beta-1,3 glucosidase, encoded by WP_005928001.1 or WP_005928164.1.
Subsystem: Glucan Metabolism

- 4-Aminobutanoate [cytosol] + L-Glutamate [extracellular space] ⇌ L-Glutamate [cytosol] + 4-Aminobutanoate [extracellular space]. 4-aminobutyrate/glutamate antiport, encoded by WP_005926552.1.
Subsystem: Putative Transporters

- Glyoxylate + H2O + Nicotinamide adenine dinucleotide → 2 H+ + Nicotinamide adenine dinucleotide - reduced + Oxalate in the cytosol. Glyoxylate oxidase, no gene assigned.
Subsystem: Glyoxylate and dicarboxylate metabolism

- ATP + (R)-Glycerate → 3-Phospho-D-glycerate + ADP + H+ in the cytosol. Glycerate kinase (EC 2.7.1.31), encoded by WP_005923994.1.
Subsystem: Glyoxylate Metabolism

- 1124 H2O + Glycogen (n=1500 repeat units) (glc alpha 1,4/6 glc) → 750 D-Glucose + 375 Maltose in the extracellular space. Glycogen hydrolysis by samylases, encoded by WP_005929131.1.
Subsystem: Glycogen Metabolism

- (R)-S-Lactoylglutathione ⇌ Reduced glutathione + Methylglyoxal in the cytosol. Glyoxalase I; Ni-dependent (EC 4.4.1.5), encoded by RB604_RS18625.
Subsystem: Calvin cycle/Pentose phosphate pathway

- 2 H+ + Nicotinamide adenine dinucleotide - reduced + Hydroxylamine → H2O + Nicotinamide adenine dinucleotide + Ammonium in the cytosol. Hydroxylamine reductase (EC 1.7.99.1), encoded by WP_044094000.1.
- Nitrate + Reduced thioredoxin → H2O + Nitrite + Oxidized thioredoxin in the cytosol. NTRARz, encoded by RB604_RS15310.
Subsystem: Nitrite metabolism

- Hydroxymethylglutaryl CoA → Acetoacetate + Acetyl-CoA in the cytosol. Hydroxymethylglutaryl-CoA lyase (EC 4.1.3.4), no gene assigned.
- 2-C-methyl-D-erythritol 2,4-cyclodiphosphate + Nicotinamide adenine dinucleotide phosphate - reduced → 1-hydroxy-2-methyl-2-(E)-butenyl 4-diphosphate + H2O + Nicotinamide adenine dinucleotide phosphate in the cytosol. 2C-methyl-D-erythritol 2,4 cyclodiphosphate dehydratase, encoded by WP_005928699.1.
Subsystem: Terpenoid backbone biosynthesis

- Acetyl-CoA + 20 H+ + 7 Malonyl-CoA + 14 Nicotinamide adenine dinucleotide phosphate - reduced → 7 CO2 + 8 Coenzyme A + 6 H2O + Hexadecanoate (n-C16:0) + 14 Nicotinamide adenine dinucleotide phosphate in the cytosol. B-ketoacyl synthetase (palmitate, n-C16:0) (EC 2.3.1.85), encoded by WP_005924895.1 and fabF.
Subsystem: Fatty acid elongation

- 3 H2O + Alpha L Arabinan → 3 L-Arabinose in the extracellular space. Alpha N arabinofuranosidase, encoded by WP_005925181.1.
- Beta D glucose 6 phosphate ⇌ Beta D Glucose 1 phosphate in the cytosol. B phosphoglucomutase (EC 5.4.2.6), no gene assigned.
Subsystem: Carbohydrates and related molecules

- H2O + Laminaribiose → 2 D-Glucose in the cytosol. Laminaribiase, encoded by WP_005928001.1 or WP_005928164.1.
Subsystem: Laminarine Metabolism

- D-Glucose 6-phosphate → 1D-myo-Inositol 1-phosphate in the cytosol. Myo Inositol 1 phosphate synthase (EC 5.5.1.4), no gene assigned.
Subsystem: Inositol phosphate metabolism

- H+ + Ammonia ⇌ Ammonium in the cytosol. Ammomnium proton dissociation, spontaneous (no gene).
Subsystem: Other

- ATP + H2O → ADP + H+ + Phosphate in the cytosol. Nucleoside-triphosphatase (ATP) (EC 3.6.4.9), encoded by dnaK or ftsH or rsgA or WP_005928106.1.
- ATP + H2O → ADP + H+ + Phosphate in the cytosol. ATP maintenance requirement (EC 3.6.1.15, 3.6.1.3, 3.6.1.5), spontaneous (no gene).
Subsystem: Biomass and maintenance functions

- 5 H+ + Nitrite + 2 Ferredoxin (reduced form 4:2) → H2O + 2 Ferredoxin (oxidized form 4:2) + Hydroxylamine in the cytosol. Nitrite Reductase (hydroxylamine forming), no gene assigned.
Subsystem: Nitrate Reduction Pathway

- (S)-3-Methyl-2-oxopentanoate + Coenzyme A + Nicotinamide adenine dinucleotide → CO2 + Nicotinamide adenine dinucleotide - reduced + 2-Methylbutanoyl-CoA in the cytosol. 2-oxoisovalerate dehydrogenase (acylating; 3-methyl-2-oxopentanoate) (EC 1.2.1.25), no gene assigned.
Subsystem: Valine, leucine and isoleucine degradation

- H2O + 3'-Phosphoadenylyl sulfate → 2 H+ + Adenosine 3',5'-bisphosphate + Sulfate in the cytosol. PAPSSH (EC 3.6.2.2), no gene assigned.
- 8 H+ + Sulfite + 3 Ferredoxin (reduced form 4:2) → 3 H2O + Hydrogen sulfide + 3 Ferredoxin (oxidized form 4:2) in the cytosol. Sulfite reductase (ferredoxin dependent), no gene assigned.
Subsystem: Sulfur metabolism

- H+ + Pyruvate + Lipoamide → CO2 + S-Acetyldihydrolipoamide in the cytosol. Pyruvate dehydrogenase (lipoamide) (EC 1.2.4.1), encoded by WP_005930341.1.
- Coenzyme A + S-Acetyldihydrolipoamide ⇌ Acetyl-CoA + Dihydrolipoamide in the cytosol. Pyruvate dehydrogenase (dihydrolipoamide) reversible (EC 2.3.1.12), no gene assigned.
Subsystem: Gluconeogenesis

- ATP + Diphosphate → ADP + Inorganic triphosphate in the cytosol. Polyphosphate kinase, encoded by WP_005923336.1.
- ATP + Phosphate → ADP + Diphosphate in the cytosol. Polyphosphate kinase, encoded by WP_005923336.1.
Subsystem: Respiration

- O2 + Pyridoxine → Hydrogen peroxide + Pyridoxal in the cytosol. Pyridoxine oxidase (EC 1.4.3.5), encoded by pdxH.
Subsystem: Vitamin B6 metabolism

- 2 Hydrogen peroxide + Pyridoxamine → 2 H2O + Ammonium + 0.5 O2 + Pyridoxal in the cytosol. Pyridoxal oxidase (EC 1.4.3.5), encoded by pdxH.
Subsystem: Pyridoxine Metabolism

- H2O + Raffinose → D-Fructose + Melibiose in the periplasm. Raffinose hydrolase (EC 3.2.1.26), no gene assigned.
Subsystem: Alternate Carbon source

- H+ [extracellular space] + Ribitol [extracellular space] → H+ [cytosol] + Ribitol [cytosol]. Ribitol transport in via proton symporter, no gene assigned.
- Nicotinamide adenine dinucleotide + Ribitol ⇌ H+ + Nicotinamide adenine dinucleotide - reduced + D-Ribulose in the cytosol. Ribitol dehydrogenase (EC 1.1.1.56), no gene assigned.
Subsystem: Pentose and glucuronate interconversions

- H+ [extracellular space] + D-Sorbitol [extracellular space] → H+ [cytosol] + D-Sorbitol [cytosol]. D sorbitol transport in via proton symport, encoded by RB604_RS08195.
Subsystem: Secondary transporters

- D-Fructose 6-phosphate + UDPglucose → H+ + Sucrose 6-phosphate + UDP in the cytosol. Sucrose phosphate synthase (EC 2.4.1.14), encoded by WP_005932204.1.
Subsystem: Glycogen and sucrose metabolism

- H+ + Nicotinamide adenine dinucleotide phosphate - reduced + Succinyl-CoA ⇌ Coenzyme A + Nicotinamide adenine dinucleotide phosphate + Succinic semialdehyde in the cytosol. Succinyl-coA reductase (NADPH) (EC 1.2.1.76), no gene assigned.
Subsystem: Oxidoreduction of electron transfer metabolites

- Succinate [cytosol] + Fumarate [extracellular space] ⇌ Fumarate [cytosol] + Succinate [extracellular space]. Succinate:fumarate antiporter, encoded by WP_005928919.1.
Subsystem: FUM transport

- DTDP-L-rhamnose + Nicotinamide adenine dinucleotide phosphate ⇌ DTDP-4-dehydro-6-deoxy-L-mannose + H+ + Nicotinamide adenine dinucleotide phosphate - reduced in the cytosol. DTDP-4-dehydrorhamnose reductase (EC 1.1.1.133), encoded by rfbD.
Subsystem: Lipopolysaccharide biosynthesis

- Hydrogen peroxide + Reduced thioredoxin → 2 H2O + Oxidized thioredoxin in the cytosol. Hydrogen peroxide reductase (thioredoxin) (EC 1.11.1.16), encoded by (WP_005923824.1 and bcp) or (bcp and trxA) or (bcp and WP_005930592.1).
Subsystem: Cofactor and Prosthetic Group Metabolism

- H2O + UDP-N-acetyl-D-glucosamine → N-Acetyl-D-mannosamine + H+ + UDP in the cytosol. UDP-N-acetyl-D-glucosamine 2-epimerase (Hydrolysis) (EC 5.1.3.7), encoded by WP_005932686.1.
Subsystem: Aminosugar metabolism

- H+ + Nicotinamide adenine dinucleotide - reduced + O2 + Toluene → H2O + Nicotinamide adenine dinucleotide + Benzyl alcohol in the cytosol. Toluene monooxygenase  pWW0 (EC 1.14.13, 1.14.13.), no gene assigned.
Subsystem: Aromatic Compounds Degradation, Toluene Pathway